Cardiolipin Biosynthesis CL(a-13:0/i-17:0/i-19:0/a-21:0) (SMP0047106, PW048012)

Organism: Homo sapiens
Category: Disease

Summary
Cardiolipin (CL) is an important component of the inner mitochondrial membrane where it constitutes about 20% of the total lipid composition. It is essential for the optimal function of numerous enzymes that are involved in mitochondrial energy metabolism. (Wikipedia) Cardiolipin biosynthesis occurs mainly in the mitochondria, but there also exists an alternative synthesis route for CDP-diacylglycerol that takes place in the endoplasmic reticulum. This second route may supplement this pathway. All membrane-localized enzymes are coloured dark green in the image. First, dihydroxyacetone phosphate (or glycerone phosphate) from glycolysis is used by the cytosolic enzyme glycerol-3-phosphate dehydrogenase [NAD(+)] to synthesize sn-glycerol 3-phosphate. Second, the mitochondrial outer membrane enzyme glycerol-3-phosphate acyltransferase esterifies an acyl-group to the sn-1 position of sn-glycerol 3-phosphate to form 1-acyl-sn-glycerol 3-phosphate (lysophosphatidic acid or LPA). Third, the enzyme 1-acyl-sn-glycerol-3-phosphate acyltransferase converts LPA into phosphatidic acid (PA or 1,2-diacyl-sn-glycerol 3-phosphate) by esterifying an acyl-group to the sn-2 position of the glycerol backbone. PA is then transferred to the inner mitochondrial membrane to continue cardiolipin synthesis. Fourth, magnesium-dependent phosphatidate cytidylyltransferase catalyzes the conversion of PA into CDP-diacylglycerol. Fifth, CDP-diacylglycerol--glycerol-3-phosphate 3-phosphatidyltransferase synthesizes phosphatidylglycerophosphate (PGP). Sixth, phosphatidylglycerophosphatase and protein-tyrosine phosphatase dephosphorylates PGP to form phosphatidylglycerol (PG). Last, cardiolipin synthase catalyzes the synthesis of cardiolipin by transferring a phosphatidyl group from a second CDP-diacylglycerol to PG. It requires a divalent metal cation cofactor. Newly synthesized cardiolipins undergo remodeling, a process carried out by the enzyme tafazzin. A mutated tafazzin gene disrupts this post-synthetic remodeling and causes Barth syndrome (BTHS), an X-linked human disease (PMID: 16973164). BTHS patients seem to lack acyl specificity and consequently, many potential cardiolipin species can exist (PMID: 16226238).

Proteins
Phosphatidate cytidylyltransferase 2 (CDS2, O95674); Cardiolipin synthase (CRLS1, Q9UJA2); CDP-diacylglycerol--glycerol-3-phosphate 3-phosphatidyltransferase, mitochondrial (PGS1, Q32NB8); Glycerol-3-phosphate acyltransferase 1, mitochondrial (GPAM, Q9HCL2); Glycerol-3-phosphate dehydrogenase [NAD(+)], cytoplasmic (GPD1, P21695); Phosphatidylglycerophosphatase and protein-tyrosine phosphatase 1 (PTPMT1, Q8WUK0); 1-acyl-sn-glycerol-3-phosphate acyltransferase epsilon (AGPAT5, Q9NUQ2)

Metabolites
Anteisotridecanoyl-CoA; CDP-DG(a-13:0/i-17:0); CDP-DG(i-19:0/a-21:0); CL(a-13:0/i-17:0/i-19:0/a-21:0); Coenzyme A; Cytidine monophosphate; Cytidine triphosphate; Dihydroxyacetone phosphate; Glycerol 3-phosphate; Hydrogen Ion; Isoheptadecanoyl-CoA; LPA(a-13:0/0:0); NAD; NADH; PA(a-13:0/i-17:0); PG(a-13:0/i-17:0); PGP(a-13:0/i-17:0); Phosphate; Pyrophosphate; Water

Reactions and transport
1. NADH + Dihydroxyacetone phosphate + Hydrogen Ion => NAD + Glycerol 3-phosphate; catalysed by Glycerol-3-phosphate dehydrogenase [NAD(+)], cytoplasmic (GPD1)
2. Anteisotridecanoyl-CoA + Glycerol 3-phosphate => Coenzyme A + LPA(a-13:0/0:0); catalysed by Glycerol-3-phosphate acyltransferase 1, mitochondrial (GPAM)
3. Isoheptadecanoyl-CoA + LPA(a-13:0/0:0) => Coenzyme A + PA(a-13:0/i-17:0); catalysed by 1-acyl-sn-glycerol-3-phosphate acyltransferase epsilon (AGPAT5)
4. Cytidine triphosphate + PA(a-13:0/i-17:0) => CDP-DG(a-13:0/i-17:0) + Pyrophosphate; catalysed by Phosphatidate cytidylyltransferase 2 (CDS2); EC 2.7.7.41
5. CDP-DG(a-13:0/i-17:0) + Glycerol 3-phosphate => Cytidine monophosphate + PGP(a-13:0/i-17:0); catalysed by CDP-diacylglycerol--glycerol-3-phosphate 3-phosphatidyltransferase, mitochondrial (PGS1); EC 2.7.8.5
6. Water + PGP(a-13:0/i-17:0) => Phosphate + PG(a-13:0/i-17:0); catalysed by Phosphatidylglycerophosphatase and protein-tyrosine phosphatase 1 (PTPMT1)
7. CDP-DG(i-19:0/a-21:0) + PG(a-13:0/i-17:0) => Cytidine monophosphate + CL(a-13:0/i-17:0/i-19:0/a-21:0); catalysed by Cardiolipin synthase (CRLS1)

Linked pathways
Glycolysis via Dihydroxyacetone phosphate

References
PMID 16678169, PMID 21173190, PMID 22409430, PMID 18238778, PMID 16460752, PMID 24549054, PMID 7772607, PMID 14702039, PMID 17974005